# Biosynthesis of enediyne antibiotics - Streptomyces lydicus 103
KEGG pathway slc01059
Organism: Streptomyces lydicus 103 (Prokaryotes > Bacteria > Actinomycetota > Streptomyces)
Projected from a reference pathway through KEGG orthologs, so not all of it need apply to this organism.
Only part of this genome's gene assignments is listed here.
Class: Metabolism > Metabolism of terpenoids and polyketides

[Reactions]
  NDP-2-amino-4-oxo-2,6-dideoxy-D-galactose <=> NDP-2-amino-2,6-dideoxy-D-galactose (R11433). Catalysed by NDP-hexose 4-ketoreductase: SL103_29955.
